Retinol metabolism in Pseudomonas aeruginosa
Subsystem of Pseudomonas_aeruginosa_F5677_SEED_model (liaochen1988/Source_code_for_Pseudomonas_Metabolomics_Paper), a genome-scale metabolic model of Pseudomonas aeruginosa. It holds 7 reactions and 7 genes.
The model file names no subsystems; reactions are grouped by the subsystem or pathway that their identifiers have in BiGG, VMH, KEGG or MetaCyc, so a group may be only a fragment of its pathway.

reaction | equation | compartment | EC | gene rule | PMID
Palmitoyl-CoA:retinol O-acyltransferase | Palmitoyl-CoA + Retinol <=> CoA + Retinol palmitate | cytosol_0 | 2.3.1.76 | fig|287.6612.peg.4627 | -
beta-Carotene:oxygen 15,15'-oxidoreductase (bond-cleaving) | O2 + beta-Carotene <=> 2 Retinal | cytosol_0 | 1.13.11.63, 1.14.99.36 | fig|287.6612.peg.4738 | -
Retinol:NAD+ oxidoreductase | NAD + Retinol <=> NADH + H+ + Retinal | cytosol_0 | 1.1.1.1, 1.1.1.105 | fig|287.6612.peg.5895 or fig|287.6612.peg.4294 or fig|287.6612.peg.6173 or fig|287.6612.peg.3344 | -
retinal:NAD+ oxidoreductase | H2O + NAD + Retinal <=> NADH + 2 H+ + Tretin M | cytosol_0 | 1.2.1.36 | fig|287.6612.peg.925 | -
Acyl-CoA:retinol O-acyltransferase | Retinol + Acyl-CoA <=> CoA + H+ + Retinyl ester | cytosol_0 | 2.3.1.76 | fig|287.6612.peg.4627 | -
Palmitoyl-CoA:retinol O-acyltransferase | Palmitoyl-CoA + 11-cis-Retinol <=> CoA + 11-cis-Retinyl palmitate | cytosol_0 | 2.3.1.76 | fig|287.6612.peg.4627 | -
retinal:NAD+ oxidoreductase | H2O + NAD + 9-cis-Retinal <=> NADH + 2 H+ + 9-cis-Retinoic acid | cytosol_0 | 1.2.1.36 | fig|287.6612.peg.925 | -